One subsystem of KBase model GCF_000189775.2, a genome-scale metabolic model of Thermoanaerobacterium xylanolyticum LX-11: 43 reactions and 29 genes.
The model file names no subsystems; reactions are grouped by the subsystem or pathway that their identifiers have in BiGG, VMH, KEGG or MetaCyc, so a group may be only a fragment of its pathway.

- ATP + CMP + H+ <=> ADP + CDP in the cytosol. ATP:CMP phosphotransferase (EC 2.7.4.14, 2.7.4.25), encoded by THEXY_RS06340.
- ATP + CDP <=> ADP + CTP in the cytosol. ATP:CDP phosphotransferase (EC 2.7.4.6), encoded by THEXY_RS08650.
- CTP + trdrd => H2O + dCTP + trdox in the cytosol. 2'-Deoxyuridine 5'-triphosphate:oxydized-thioredoxin 2'-oxidoreductase (EC 1.17.4.2), encoded by THEXY_RS04815.
- ATP + dCDP <=> ADP + dCTP in the cytosol. ATP:dCDP phosphotransferase (EC 2.7.4.6), encoded by THEXY_RS08650.
- NADPH + H+ + trdox <=> NADP + trdrd in the cytosol. NADPH:oxidized-thioredoxin oxidoreductase (EC 1.6.4.5, 1.8.1.9), encoded by THEXY_RS02010 and THEXY_RS01320.
- UTP + trdrd => H2O + dUTP + trdox in the cytosol. 2'-Deoxyuridine 5'-triphosphate:oxydized-thioredoxin 2'-oxidoreductase (EC 1.17.4.2), encoded by THEXY_RS04815.
- ATP + dUDP <=> ADP + dUTP in the cytosol. ATP:dUDP phosphotransferase (EC 2.7.4.6), encoded by THEXY_RS08650.
- H2O + dUTP => PPi + 2 H+ + dUMP in the cytosol. dUTP nucleotidohydrolase (EC 3.6.1.19, 3.6.1.23), encoded by THEXY_RS06545.
- ATP + Deoxyuridine <=> ADP + H+ + dUMP in the cytosol. ATP:deoxyuridine 5'-phosphotransferase (EC 2.7.1.21), encoded by THEXY_RS11115.
- H2O + dUMP => Phosphate + Deoxyuridine in the cytosol. 2'-Deoxyuridine 5'-monophosphate phosphohydrolase (EC 3.1.3.5), encoded by THEXY_RS10110 or THEXY_RS06315.
- Phosphate + Deoxyuridine <=> Uracil + deoxyribose-1-phosphate in the cytosol. deoxyuridine:orthophosphate 2-deoxy-D-ribosyltransferase (EC 2.4.2.1, 2.4.2.23, 2.4.2.3), encoded by THEXY_RS04285 or THEXY_RS09820.
- Uracil + ribose-5-phosphate => H2O + Pseudouridine 5'-phosphate in the cytosol. uracil hydro-lyase (adding D-ribose 5-phosphate;pseudouridine-5'-phosphate-forming) (EC 3.2.-.-, 4.2.1.70), encoded by (THEXY_RS06575 and THEXY_RS01905) or (THEXY_RS00355 and THEXY_RS06280 and THEXY_RS07455).
- Uracil + PRPP => PPi + H+ + UMP in the cytosol. UMP:diphosphate phospho-alpha-D-ribosyltransferase (EC 2.4.2.9), encoded by THEXY_RS07225 and THEXY_RS11075.
- H2O + UMP => Phosphate + Uridine in the cytosol. Uridine 5'-monophosphate phosphohydrolase (EC 3.1.3.5), encoded by THEXY_RS10110.
- Phosphate + Uridine <=> Uracil + Ribose 1-phosphate in the cytosol. Uridine:phosphate alpha-D-ribosyltransferase (EC 2.4.2.2, 2.4.2.3), encoded by THEXY_RS09820.
- Phosphate + Cytidine <=> Cytosine + Ribose 1-phosphate in the cytosol. Cytidine:orthophosphate alpha-D-ribosyltransferase (EC 2.4.2.2), encoded by THEXY_RS09820.
- GTP + Uridine <=> GDP + H+ + UMP in the cytosol. GTP:uridine 5'-phosphotransferase (EC 2.7.1.48), encoded by THEXY_RS04130.
- ATP + Uridine <=> ADP + H+ + UMP in the cytosol. ATP:uridine 5'-phosphotransferase (EC 2.7.1.48), encoded by THEXY_RS04130.
- ITP + Uridine <=> H+ + IDP + UMP in the cytosol. ITP:uridine 5'-phosphotransferase (EC 2.7.1.48), encoded by THEXY_RS04130.
- ITP + Cytidine <=> CMP + H+ + IDP in the cytosol. ITP:cytidine 5'-phosphotransferase (EC 2.7.1.48), encoded by THEXY_RS06340.
- ATP + H+ + UMP => ADP + UDP in the cytosol. ATP:UMP phosphotransferase (EC 2.7.4.14, 2.7.4.22, 2.7.4.4), no gene assigned.
- 5-10-Methylenetetrahydrofolate + dUMP => dTMP + Dihydrofolate in the cytosol. 5,10-Methylenetetrahydrofolate:dUMP C-methyltransferase (EC 2.1.1.45), no gene assigned.
- H2O + dTMP => Phosphate + Thymidine in the cytosol. Thymidylate 5'-phosphohydrolase (EC 3.1.3.35, 3.1.3.5), encoded by THEXY_RS10110.
- ATP + Thymidine <=> ADP + H+ + dTMP in the cytosol. ATP:thymidine 5'-phosphotransferase (EC 2.7.1.21), encoded by THEXY_RS11115.
- ATP + H+ + dTMP <=> ADP + dTDP in the cytosol. ATP:dTMP phosphotransferase (EC 2.7.4.12, 2.7.4.13, 2.7.4.9), encoded by THEXY_RS00430.
- ATP + dTDP <=> ADP + TTP in the cytosol. ATP:dTDP phosphotransferase (EC 2.7.4.6), encoded by THEXY_RS08650.
- ATP + NH3 + UTP <=> ADP + Phosphate + CTP + 2 H+ in the cytosol. UTP:ammonia ligase(ADP-forming) (EC 6.3.4.2), encoded by THEXY_RS11350.
- ATP + H+ + dCMP <=> ADP + dCDP in the cytosol. ATP:dCMP phosphotransferase (EC 2.7.4.14, 2.7.4.25), encoded by THEXY_RS06340.
- H2O + dCMP => Phosphate + Deoxycytidine in the cytosol. 2'-Deoxycytidine 5'-monophosphate phosphohydrolase (EC 3.1.3.-, 3.1.3.5), encoded by THEXY_RS10110.
- H2O + H+ + Deoxycytidine => NH3 + Deoxyuridine in the cytosol. Deoxycytidine aminohydrolase (EC 3.5.4.14, 3.5.4.5), encoded by THEXY_RS09830.
- PRPP + Orotate => PPi + H+ + Orotidylic acid in the cytosol. Orotidine-5'-phosphate:diphosphate phospho-alpha-D-ribosyl-transferase (EC 2.4.2.10), encoded by THEXY_RS07195.
- H+ + Orotidylic acid => CO2 + UMP in the cytosol. orotidine-5'-phosphate carboxy-lyase (UMP-forming) (EC 4.1.1.23), encoded by THEXY_RS07210.
- H2O + S-Dihydroorotate <=> H+ + N-Carbamoyl-L-aspartate in the cytosol. (S)-Dihydroorotate amidohydrolase (EC 3.5.2.3), encoded by THEXY_RS07215.
- H2O + CMP => Phosphate + Cytidine in the cytosol. Cytidine-5'-monophosphate phosphohydrolase (EC 3.1.3.5, 3.1.3.91), encoded by THEXY_RS10110.
- GTP + Cytidine <=> GDP + CMP + H+ in the cytosol. GTP:cytidine 5'-phosphotransferase (EC 2.7.1.-, 2.7.1.48), encoded by THEXY_RS04130.
- ATP + Cytidine <=> ADP + CMP + H+ in the cytosol. ATP:cytidine 5'-phosphotransferase (EC 2.7.1.-, 2.7.1.213, 2.7.1.48), encoded by THEXY_RS04130.
- UTP + Cytidine <=> UDP + CMP + H+ in the cytosol. UTP:cytidine 5'-phosphotransferase (EC 2.7.1.48), encoded by THEXY_RS04130.
- H2O + H+ + Cytidine => NH3 + Uridine in the cytosol. Cytidine aminohydrolase (EC 3.5.4.5), encoded by THEXY_RS09830.
- H2O + UppppU => UTP + H+ + UMP in the cytosol. P1,P4-bis(5'-uridyl)-tetraphosphate uridylohydrolase (EC 3.6.1.17), encoded by THEXY_RS07700.
- H2O + ATP + L-Glutamine + UTP => ADP + Phosphate + L-Glutamate + CTP + 2 H+ in the cytosol. UTP:L-glutamine amido-ligase (ADP-forming) (EC 6.3.4.2), encoded by THEXY_RS11350.
- ATP + UDP <=> ADP + UTP in the cytosol. ATP:UDP phosphotransferase (EC 2.7.4.6), encoded by THEXY_RS08650.
- H2O + 2 ATP + L-Glutamine + H2CO3 => 2 ADP + Phosphate + L-Glutamate + 2 H+ + Carbamoylphosphate in the cytosol. hydrogen-carbonate:L-glutamine amido-ligase (ADP-forming, carbamate-phosphorylating) (EC 6.3.5.5), encoded by THEXY_RS01100 and THEXY_RS01095.
- L-Aspartate + Carbamoylphosphate => Phosphate + H+ + N-Carbamoyl-L-aspartate in the cytosol. Carbamoyl-phosphate:L-aspartate carbamoyltransferase (EC 2.1.3.2), encoded by THEXY_RS07220.

Subsystem: Pyrimidine metabolism